Pyruvate metabolism in Helicobacter pylori Sat464
Subsystem of 794851.3 (emmamglass/PATHGENN), a genome-scale metabolic model of Helicobacter pylori Sat464. It holds 6 reactions and 6 genes.
The model file names no subsystems; reactions are grouped by the subsystem or pathway that their identifiers have in BiGG, VMH, KEGG or MetaCyc, so a group may be only a fragment of its pathway.
Identifiers like hps:HPSH_02745 are KEGG genes, often of other species, which seem to stand in for this genome's matching genes.

reaction | equation | compartment | EC | gene rule | PMID
Glyoxalase Ii | (R)-S-Lactoylglutathione + H2O ⇌ GSH + D-Lactate + H+ | cytosol | 3.1.2.6 | hps:HPSH_02745 or crs:FQB35_10115 | -
Acylphosphatase | H2O + Acetylphosphate → Phosphate + Acetate + H+ | cytosol | 3.6.1.7 | cma:Cmaq_1977 | -
ATP:acetate adenylyltransferase | ATP + Acetate → Acetyl adenylate + PPi | cytosol | 6.2.1.1 | lok:Loa_02491 | -
Acetyl Adenylate:Coa Acetyltransferase | CoA + Acetyl adenylate ⇌ AMP + Acetyl-CoA + H+ | cytosol | 6.2.1.1 | lok:Loa_02491 | -
ATP:pyruvate, water phosphotransferase | H2O + ATP + Pyruvate → Phosphate + AMP + Phosphoenolpyruvate + 3 H+ | cytosol | 2.7.9.2 | hpt:HPSAT_00570 | -
(S)-Malate:(acceptor) oxidoreductase | FAD + L-Malate ⇌ Oxaloacetate + FADH2 | cytosol | 1.1.5.4 | hpt:HPSAT_00395 | -

Genes: hps:HPSH_02745, crs:FQB35_10115, cma:Cmaq_1977, hpt:HPSAT_00570, lok:Loa_02491, hpt:HPSAT_00395